# Cardiolipin Biosynthesis CL(18:2(9Z,12Z)/20:4(5Z,8Z,11Z,14Z)/18:4(6Z,9Z,12Z,15Z)/14:0) (SMP0218204)

Organism: Homo sapiens
Category: Metabolite Pathway / Metabolic

## Description
Cardiolipin (CL) is an important component of the inner mitochondrial membrane where it constitutes about 20% of the total lipid composition. It is essential for the optimal function of numerous enzymes that are involved in mitochondrial energy metabolism (Wikipedia). Cardiolipin biosynthesis occurs mainly in the mitochondria, but there also exists an alternative synthesis route for CDP-diacylglycerol that takes place in the endoplasmic reticulum. This second route may supplement this pathway. All membrane-localized enzymes are coloured dark green in the image. First, dihydroxyacetone phosphate (or glycerone phosphate) from glycolysis is used by the cytosolic enzyme glycerol-3-phosphate dehydrogenase [NAD(+)] to synthesize sn-glycerol 3-phosphate. Second, the mitochondrial outer membrane enzyme glycerol-3-phosphate acyltransferase esterifies an acyl-group to the sn-1 position of sn-glycerol 3-phosphate to form 1-acyl-sn-glycerol 3-phosphate (lysophosphatidic acid or LPA). Third, the enzyme 1-acyl-sn-glycerol-3-phosphate acyltransferase converts LPA into phosphatidic acid (PA or 1,2-diacyl-sn-glycerol 3-phosphate) by esterifying an acyl-group to the sn-2 position of the glycerol backbone. PA is then transferred to the inner mitochondrial membrane to continue cardiolipin synthesis. Fourth, magnesium-dependent phosphatidate cytidylyltransferase catalyzes the conversion of PA into CDP-diacylglycerol. Fifth, CDP-diacylglycerol--glycerol-3-phosphate 3-phosphatidyltransferase synthesizes phosphatidylglycerophosphate (PGP). Sixth, phosphatidylglycerophosphatase and protein-tyrosine phosphatase dephosphorylates PGP to form phosphatidylglycerol (PG). Last, cardiolipin synthase catalyzes the synthesis of cardiolipin by transferring a phosphatidyl group from a second CDP-diacylglycerol to PG. It requires a divalent metal cation cofactor.

## References
PMID 16678169, PMID 21173190, PMID 22409430, PMID 18238778, PMID 16460752, PMID 24549054, PMID 7772607, PMID 14702039, PMID 17974005